One subsystem of 1260222.3 (emmamglass/PATHGENN), a genome-scale metabolic model of Chlamydia trachomatis IU824: 4 reactions and 7 genes.
The model file names no subsystems; reactions are grouped by the subsystem or pathway that their identifiers have in BiGG, VMH, KEGG or MetaCyc, so a group may be only a fragment of its pathway.
The model names genes by KEGG entries, such as nmv:NITMOv2_0338. These are probably homologs, not this organism's own genes.

- Selenate + ATP <-> PPi + Adenylylselenate in the cytosol. ATP:selenate adenylyltransferase (EC 2.7.7.4), encoded by nmv:NITMOv2_0338 or rpe:RPE_1761 or mes:Meso_0834 or ssam:E3D00_04020.
- 5-Methyltetrahydropteroyltri-L-glutamate + Selenohomocysteine <-> Tetrahydropteroyltri-L-glutamate + Selenomethionine in the cytosol. 5-methyltetrahydropteroyltri-L-glutamate:L-selenohomocysteine Se-methyltransferase (EC 2.1.1.13, 2.1.1.14), encoded by daa:AKL17_2636.
- Selenite + 3 NADPH + 4 H+ <-> Selenide + 3 H2O + 3 NADP in the cytosol. Hydrogen selenide:NADP+ oxidoreductase (EC 1.8.1.-, 1.8.1.9), encoded by rha:RHA1_ro08878 or cto:CTL2C_606.
- Methylselenic acid + 2 NADPH + 3 H+ <-> Methaneselenol + 2 H2O + 2 NADP in the cytosol. methaneselenol:NADP+ oxidoreductase (EC 1.8.1.9), encoded by rha:RHA1_ro08878 or cto:CTL2C_606.

Genes: nmv:NITMOv2_0338, rpe:RPE_1761, mes:Meso_0834, ssam:E3D00_04020, daa:AKL17_2636, rha:RHA1_ro08878, cto:CTL2C_606

Subsystem: Selenocompound metabolism